Transport, Inner Membrane in an organism or community that the file does not name
Subsystem of bio3 (KristineYoo/Simulating-B.Natto), a genome-scale metabolic model of an organism or community that the file does not name. It holds 5 reactions.
The model file names no subsystems; reactions are grouped by the subsystem or pathway that their identifiers have in BiGG, VMH, KEGG or MetaCyc, so a group may be only a fragment of its pathway.

1. D-alanyl-D-alanine (DalaDala) transport via ABC system (periplasm) (ALAALAabcpp)
   D-Alanyl-D-alanine [periplasm] + ATP [cytosol] + H2O [cytosol] -> ADP [cytosol] + D-Alanyl-D-alanine [cytosol] + H+ [cytosol] + Phosphate [cytosol]

2. CO2 transporter via diffusion (periplasm) (CO2tpp)
   CO2 [periplasm] <-> CO2 [cytosol]
   Genes: none (spontaneous)

3. H2O transport via diffusion (periplasm) (H2Otpp)
   H2O [periplasm] <-> H2O [cytosol]
   Genes: none (spontaneous)

4. S-methylmethionine permease (periplasm) (MMETt2pp)
   H+ [periplasm] + S-Methyl-L-methionine [periplasm] -> H+ [cytosol] + S-Methyl-L-methionine [cytosol]

5. Inorganic diphosphatase (one proton translocation) (periplasm) (PPA_1pp), EC 3.6.1.1
   H2O [cytosol] + Diphosphate [cytosol] -> H+ [periplasm] + 2 Phosphate [cytosol]